Pantothenate and CoA biosynthesis in Holzapfeliella floricola DSM 23037 = JCM 16512
Subsystem of Lactobacillus floricola DSM 23037 = JCM 16512 (Tjmoutinho/Lactobacillus), a genome-scale metabolic model of Holzapfeliella floricola DSM 23037 = JCM 16512. It holds 9 reactions and 7 genes.
The model file names no subsystems; reactions are grouped by the subsystem or pathway that their identifiers have in BiGG, VMH, KEGG or MetaCyc, so a group may be only a fragment of its pathway.

- ATP + PAN ⇌ ADP + H+ + 4-phosphopantothenate in the cytosol. ATP:pantothenate 4'-phosphotransferase (EC 2.7.1.33), encoded by (1423744_._3_._peg_._1751 or 1423744_._3_._peg_._1752) or (1423744_._3_._peg_._1751 or 1423744_._3_._peg_._1752).
- ATP + N-Pantothenoylcysteine ⇌ ADP + H+ + (R)-4'-Phosphopantothenoyl-L-cysteine in the cytosol. ATP:pantothenate 4'-phosphotransferase (EC 2.7.1.33), encoded by 1423744_._3_._peg_._1751 or 1423744_._3_._peg_._1752.
- NADP + Pantoate ⇌ NADPH + H+ + 2-Dehydropantoate in the cytosol. (R)-Pantoate:NADP+ 2-oxidoreductase (EC 1.1.1.169), encoded by (1423744_._3_._peg_._1238 or 1423744_._3_._peg_._1240) or (1423744_._3_._peg_._1238 or 1423744_._3_._peg_._1240).
- H2O + 3-Methyl-2-oxobutanoate + 5-10-Methylenetetrahydrofolate ⇌ Tetrahydrofolate + 2-Dehydropantoate in the cytosol. 5,10-Methylenetetrahydrofolate:3-methyl-2-oxobutanoate hydroxymethyltransferase (EC 2.1.2.11), encoded by 1423744_._3_._peg_._1169 or 1423744_._3_._peg_._1170.
- ATP + Pantetheine ⇌ ADP + H+ + Phosphopantetheine in the cytosol. ATP:pantothenate 4'-phosphotransferase (EC 2.7.1.33, 2.7.1.34), encoded by 1423744_._3_._peg_._1751 or 1423744_._3_._peg_._1752.
- ATP + Phosphopantetheine ⇌ PPi + Dephospho-CoA in the cytosol. ATP:pantetheine-4'-phosphate adenylyltransferase (EC 2.7.7.3), encoded by 1423744_._3_._peg_._470.
- 2 H+ + Phosphopantetheine + apo-ACP → H2O + ACP in the cytosol. [Acyl-carrier-protein] 4'-pantetheine-phosphohydrolase (EC 3.1.4.14), no gene assigned.
- NADPH + H+ + ALCTT → NADP + 2,3-Dihydroxy-isovalerate in the cytosol. 2,3-Dihydroxy-3-methylbutanoate:NADP+ oxidoreductase (isomerizing) (EC 1.1.1.86), no gene assigned.
- 2,3-Dihydroxy-isovalerate → H2O + 3-Methyl-2-oxobutanoate in the cytosol. 2,3-Dihydroxy-3-methylbutanoate hydro-lyase (EC 4.2.1.9), no gene assigned.

Genes: 1423744_._3_._peg_._470, 1423744_._3_._peg_._1751, 1423744_._3_._peg_._1752, 1423744_._3_._peg_._1238, 1423744_._3_._peg_._1240, 1423744_._3_._peg_._1169, 1423744_._3_._peg_._1170